# Cardiolipin Biosynthesis CL(8:0/15:0/i-15:0/18:0) (SMP0231854)

Organism: Homo sapiens
Category: Metabolite Pathway / Metabolic

## Summary
Cardiolipin (CL) is an important component of the inner mitochondrial membrane where it constitutes about 20% of the total lipid composition. It is essential for the optimal function of numerous enzymes that are involved in mitochondrial energy metabolism (Wikipedia). Cardiolipin biosynthesis occurs mainly in the mitochondria, but there also exists an alternative synthesis route for CDP-diacylglycerol that takes place in the endoplasmic reticulum. This second route may supplement this pathway. All membrane-localized enzymes are coloured dark green in the image. First, dihydroxyacetone phosphate (or glycerone phosphate) from glycolysis is used by the cytosolic enzyme glycerol-3-phosphate dehydrogenase [NAD(+)] to synthesize sn-glycerol 3-phosphate. Second, the mitochondrial outer membrane enzyme glycerol-3-phosphate acyltransferase esterifies an acyl-group to the sn-1 position of sn-glycerol 3-phosphate to form 1-acyl-sn-glycerol 3-phosphate (lysophosphatidic acid or LPA). Third, the enzyme 1-acyl-sn-glycerol-3-phosphate acyltransferase converts LPA into phosphatidic acid (PA or 1,2-diacyl-sn-glycerol 3-phosphate) by esterifying an acyl-group to the sn-2 position of the glycerol backbone. PA is then transferred to the inner mitochondrial membrane to continue cardiolipin synthesis. Fourth, magnesium-dependent phosphatidate cytidylyltransferase catalyzes the conversion of PA into CDP-diacylglycerol. Fifth, CDP-diacylglycerol--glycerol-3-phosphate 3-phosphatidyltransferase synthesizes phosphatidylglycerophosphate (PGP). Sixth, phosphatidylglycerophosphatase and protein-tyrosine phosphatase dephosphorylates PGP to form phosphatidylglycerol (PG). Last, cardiolipin synthase catalyzes the synthesis of cardiolipin by transferring a phosphatidyl group from a second CDP-diacylglycerol to PG. It requires a divalent metal cation cofactor.

## Proteins
Glycerol-3-phosphate dehydrogenase [NAD(+)], cytoplasmic (GPD1, P21695); 1-Acyl-sn-glycerol-3-phosphate acyltransferase epsilon (AGPAT5, Q9NUQ2); Phosphatidate cytidylyltransferase 2 (CDS2, O95674); CDP-diacylglycerol--glycerol-3-phosphate 3-phosphatidyltransferase, mitochondrial (PGS1, Q32NB8); Phosphatidylglycerophosphatase and protein-tyrosine phosphatase 1 (PTPMT1, Q8WUK0); Cardiolipin synthase (CRLS1, Q9UJA2); Glycerol-3-phosphate acyltransferase

## Genes in the diagram
GPAM

## Metabolites
Coenzyme A; Cytidine monophosphate; Cytidine triphosphate; Dihydroxyacetone phosphate; Glycerol 3-phosphate; Hydrogen Ion; LysoPA(8:0/0:0); NAD; NADH; Octanoyl-CoA; PA(8:0/15:0); Pentadecanoyl-CoA; PG(16:0/16:0); Phosphate; Pyrophosphate; Water

## Reactions among these elements
1. Dihydroxyacetone phosphate + NADH => Glycerol 3-phosphate + NAD; catalysed by Glycerol-3-phosphate dehydrogenase [NAD(+)], cytoplasmic (GPD1)
2. Octanoyl-CoA + Glycerol 3-phosphate => Coenzyme A + LysoPA(8:0/0:0); catalysed by Glycerol-3-phosphate acyltransferase (GPAM)
3. LysoPA(8:0/0:0) + Pentadecanoyl-CoA => Coenzyme A + PA(8:0/15:0); catalysed by 1-Acyl-sn-glycerol-3-phosphate acyltransferase epsilon

## References
PMID 16678169, PMID 21173190, PMID 22409430, PMID 16460752, PMID 24549054, PMID 7772607, PMID 14702039, PMID 17974005